One subsystem of L_lactis_3A (DriesClose/Validation-PaRMMoSaHN), a genome-scale metabolic model of an organism or community that the file does not name: 6 reactions and 4 genes.

- Fumarate + Menaquinol 8 => Succinate + Menaquinone 8 in the cytosol. fumarate reductase (EC 1.3.5.1), encoded by (EABAIN_02060 or EABAIN_06650 or EABAIN_06655) and EABAIN_06000.
- Succinate + Ubiquinone-8 => Fumarate + Ubiquinol-8 in the cytosol. fumarate reductase complex (i.e. FRD, involved in anaerobic respiration, repressed in aerobic respiration) (EC 1.3.5.1), no gene assigned.
- Fumarate + 2-Demethylmenaquinol 8 => Succinate + 2-Demethylmenaquinone 8 in the cytosol. fumarate reductase (EC 1.3.5.1), encoded by (EABAIN_02060 or EABAIN_06650 or EABAIN_06655) and EABAIN_06000.
- Succinate + Ubiquinone-6 => Fumarate + Ubiquinol-6 in the cytosol. Succinic dehydrogenase (EC 1.3.5.1), no gene assigned.
- Fumarate [cytosol] + mql7 [extracellular space] <=> Succinate [cytosol] + Menaquinone 7 [extracellular space]. succinate dehydrogenase (menaquinol 7:0 proton) (EC 1.3.5.1), encoded by (EABAIN_02060 or EABAIN_06650 or EABAIN_06655) and EABAIN_06000.
- Fumarate [cytosol] + methymenaquinol 7 [extracellular space] => Succinate [cytosol] + methylmenaquinone 7 [extracellular space]. succinate dehydrogenase (methylmenaquinol 7: 0proton) (EC 1.3.5.1), encoded by (EABAIN_02060 or EABAIN_06650 or EABAIN_06655) and EABAIN_06000.

Genes: EABAIN_02060, EABAIN_06650, EABAIN_06655, EABAIN_06000

Subsystem: NADH to fumarate electron transfer